# Taurine and hypotaurine metabolism - Salmonella enterica subsp. arizonae
KEGG pathway ses00430
Organism: Salmonella enterica subsp. arizonae (Prokaryotes > Bacteria > Enterobacteria > Salmonella)
The steps and any description are KEGG's general ones. This genome's genes are matched to them by orthology.
Class: Metabolism > Metabolism of other amino acids

Phosphate acetyltransferase-acetate kinase pathway, acetyl-CoA => acetate (module M00579, complete in this genome):
(1) Acetyl-CoA <=> Acetyl phosphate. Acetyl-CoA + Orthophosphate <=> CoA + Acetyl phosphate (R00230, EC 2.3.1.8). Catalysed by phosphate acetyltransferase: SARI_00562.
(2) Acetyl phosphate <=> Acetate. ATP + Acetate <=> ADP + Acetyl phosphate (R00315, EC 2.7.2.1). Catalysed by acetate kinase: SARI_00563.

Further reactions:
Taurine => 5-L-Glutamyl-taurine. (5-L-Glutamyl)-peptide + Taurine <=> Peptide + 5-L-Glutamyl-taurine (R01687, EC 2.3.2.2). Catalysed by gamma-glutamyltranspeptidase / glutathione hydrolase: SARI_04082.

Modules complete in this genome:
Phosphate acetyltransferase-acetate kinase pathway, acetyl-CoA => acetate (M00579)
